AGORA2 Streptococcus pneumoniae MNZ14: Plant polysaccharide degradation
Organism: Streptococcus pneumoniae MNZ14
8 reactions and 1 gene.

1. a-galactosidase (melibiose), EC 3.2.1.22
   H2O + Melibiose -> D-Galactose + D-glucose  (cytosol)
   Genes: SP4UMMC_RS12850

2. a-galactosidase (stachyose), EC 3.2.1.22
   H2O + Stachyose <-> D-Galactose + Raffinose  (cytosol)
   Genes: SP4UMMC_RS12850

3. Raffinose galactohydrolase, EC 3.2.1.22
   H2O + Raffinose -> D-Galactose + Sucrose  (cytosol)
   Genes: SP4UMMC_RS12850

4. sucrose hydrolyzing enzyme, EC 3.2.1.26
   H2O + Sucrose -> D-Fructose + D-glucose  (cytosol)

5. Inulin degradation by beta-2->1-fructanase
   29 H2O + Chicory inulin -> 29 D-Fructose + D-glucose  (cytosol)

6. Beta-2-1 fructan degradation, extracellular, EC 3.2.1.65
   2 H2O + Kestose (2 fru, 1 glc inulin-type fructo-oligosaccharide) -> 2 D-Fructose + D-glucose  (extracellular space)

7. Beta-2-1 fructan degradation, extracellular, EC 3.2.1.65
   4 H2O + Kestopentaose (4 fru, 1 glc inulin-type fructo-oligosaccharide) -> 4 D-Fructose + D-glucose  (extracellular space)

8. Beta-2-1 fructan degradation, extracellular, EC 3.2.1.65
   3 H2O + Kestotetraose (3 fru, 1 glc inulin-type fructo-oligosaccharide) -> 3 D-Fructose + D-glucose  (extracellular space)